A KEGG organism pathway
Organism: Sinocyclocheilus anshuiensis (Eukaryotes > Animals > Fishes > Cypriniformes)
Genes are placed on KEGG's reference pathway by orthology. The organism may not use every step.

Reactions:
- epsilon-Caprolactone => 6-Hydroxyhexanoic acid. epsilon-Caprolactone + H2O <=> 6-Hydroxyhexanoic acid (R03751, EC 3.1.1.17). Catalysed by gluconolactonase: 107660123, rgn (107677606).
- 6-Hydroxyhexanoic acid => Adipate semialdehyde. 6-Hydroxyhexanoic acid + NADP+ <=> Adipate semialdehyde + NADPH + H+ (R05231, EC 1.1.1.2). Catalysed by alcohol dehydrogenase (NADP+): akr1a1a (107676648), 107684038, akr1a1b (107692407).
- 1-Hydroxymethylnaphthalene => 1-Naphthaldehyde. 1-Hydroxymethylnaphthalene + NAD+ <=> 1-Naphthaldehyde + NADH + H+ (R06917, EC 1.1.1.1). Catalysed by S-(hydroxymethyl)glutathione dehydrogenase / alcohol dehydrogenase: 107662955, 107666441, adh8b (107666442), 107669098, 107680974, 107695031, 107696300.
- (2-Naphthyl)methanol => 2-Naphthaldehyde. (2-Naphthyl)methanol + NAD+ <=> 2-Naphthaldehyde + NADH + H+ (R06927, EC 1.1.1.1). Catalysed by S-(hydroxymethyl)glutathione dehydrogenase / alcohol dehydrogenase: 107662955, 107666441, adh8b, 107669098, 107680974, 107695031, 107696300.

This pathway is Degradation of aromatic compounds - Sinocyclocheilus anshuiensis.
KEGG pathway sanh01220
Class: Pathway map

Microorganisms are known to be capable of degrading diverse chemical substances including man-made chemicals in the environment that are mostly aromatic compounds. This diagram illustrates combination patterns of reaction modules for biodegradation of aromatic compounds, consisting of three main types of ring dihydroxylation modules, followed by meta- or ortho-cleavage modules, together with an optional preprocessing module for converting methyl group to carboxyl group on the aromatic ring.
